One subsystem of EMBL GEMs Muricauda lutaonensis CC HSB 11, a genome-scale metabolic model of Muricauda lutaonensis CC HSB 11: 3 reactions and 3 genes.
The model file names no subsystems; reactions are grouped by the subsystem or pathway that their identifiers have in BiGG, VMH, KEGG or MetaCyc, so a group may be only a fragment of its pathway.

- Dihydroneopterin => Glycolaldehyde + 2 Amino 4 hydroxy 6 hydroxymethyl 7 8 dihydropteridine in the cytosol. Dihydroneopterin aldolase, encoded by WP_045801663.1.
- 4-Aminobenzoate + 2 Amino 4 hydroxy 6 hydroxymethyl 7 8 dihydropteridine => Dihydropteroate + H2O in the cytosol. Dihydropteroate synthase, encoded by WP_045801085.1.
- Chorismate + Ammonium => 4-amino-4-deoxychorismate + H2O in the cytosol. PABB (EC 2.6.1.85), encoded by WP_045803009.1.

Subsystem: Folate biosynthesis